# Valine, leucine and isoleucine degradation - Acidovorax carolinensis NA3
KEGG pathway acin00280
Organism: Acidovorax carolinensis NA3 (Prokaryotes > Bacteria > Betaproteobacteria > Acidovorax)
The steps and any description are KEGG's general ones. This genome's genes are matched to them by orthology.
Class: Metabolism > Amino acid metabolism

Leucine degradation, leucine => acetoacetate + acetyl-CoA (module M00036, partly present)
Step 1: L-Leucine <=> 4-Methyl-2-oxopentanoate. L-Leucine + 2-Oxoglutarate <=> 4-Methyl-2-oxopentanoate + L-Glutamate (R01090, EC 2.6.1.42). Catalysed by branched-chain amino acid aminotransferase: CBP34_00965.
Step 2: 4-Methyl-2-oxopentanoate + Enzyme N6-(lipoyl)lysine => [Dihydrolipoyllysine-residue (2-methylpropanoyl)transferase] S-(3-methylbutanoyl)dihydrolipoyllysine. Reaction R07601 then R07602. No gene is listed for this step.
Step 3: [Dihydrolipoyllysine-residue (2-methylpropanoyl)transferase] S-(3-methylbutanoyl)dihydrolipoyllysine => 3-Methylbutanoyl-CoA + Enzyme N6-(dihydrolipoyl)lysine. Reaction R04097. No gene is listed for this step.
Step 4: Enzyme N6-(dihydrolipoyl)lysine => Enzyme N6-(lipoyl)lysine. Enzyme N6-(dihydrolipoyl)lysine + NAD+ <=> Enzyme N6-(lipoyl)lysine + NADH + H+ (R07618, EC 1.8.1.4). Catalysed by dihydrolipoyl dehydrogenase: CBP34_08735, CBP34_10030.
Step 5: From the product of step 3: 3-Methylbutanoyl-CoA => 3-Methylcrotonyl-CoA. 3-Methylbutanoyl-CoA + FAD <=> 3-Methylcrotonyl-CoA + FADH2 (R04095, EC 1.3.8.4, 1.3.8.7). Catalysed by acyl-CoA dehydrogenase: CBP34_07995, CBP34_17040, CBP34_17425, CBP34_08510, CBP34_00620, CBP34_00345; isovaleryl-CoA dehydrogenase: CBP34_16645.
Step 6: 3-Methylcrotonyl-CoA => 3-Methylglutaconyl-CoA. ATP + 3-Methylcrotonyl-CoA + HCO3- <=> ADP + Orthophosphate + 3-Methylglutaconyl-CoA (R04138, EC 6.4.1.4). Catalysed by 3-methylcrotonyl-CoA carboxylase alpha subunit: CBP34_16550; 3-methylcrotonyl-CoA carboxylase beta subunit: CBP34_16565.
Step 7: 3-Methylglutaconyl-CoA <=> (S)-3-Hydroxy-3-methylglutaryl-CoA. (S)-3-Hydroxy-3-methylglutaryl-CoA <=> 3-Methylglutaconyl-CoA + H2O (R02085, EC 4.2.1.18). Catalysed by methylglutaconyl-CoA hydratase: CBP34_16560.
Step 8: (S)-3-Hydroxy-3-methylglutaryl-CoA => Acetoacetate. (S)-3-Hydroxy-3-methylglutaryl-CoA <=> Acetyl-CoA + Acetoacetate (R01360, EC 4.1.3.4). Catalysed by hydroxymethylglutaryl-CoA lyase: CBP34_13455, CBP34_07885, CBP34_08010, CBP34_16540.

Further reactions
Propanoyl-CoA => (S)-Methylmalonyl-CoA. ATP + Propanoyl-CoA + HCO3- <=> ADP + Orthophosphate + (S)-Methylmalonyl-CoA (R01859, EC 6.4.1.3). Catalysed by propionyl-CoA carboxylase alpha subunit: CBP34_09325.
(R)-Methylmalonyl-CoA <=> Succinyl-CoA (R00833, EC 5.4.99.2). Catalysed by methylmalonyl-CoA mutase: CBP34_09310.
(S)-2-Methylbutanoyl-CoA => 2-Methylbut-2-enoyl-CoA. (S)-2-Methylbutanoyl-CoA + Acceptor <=> 2-Methylbut-2-enoyl-CoA + Reduced acceptor (R03172, EC 1.3.8.1, 1.3.8.7). Catalysed by butyryl-CoA dehydrogenase: CBP34_16620; acyl-CoA dehydrogenase: CBP34_07995, CBP34_17040, CBP34_17425, CBP34_08510, CBP34_00620, CBP34_00345.
2-Methylbut-2-enoyl-CoA => (2S,3S)-3-Hydroxy-2-methylbutanoyl-CoA. (2S,3S)-3-Hydroxy-2-methylbutanoyl-CoA <=> 2-Methylbut-2-enoyl-CoA + H2O (R04204, EC 4.2.1.17). Catalysed by enoyl-CoA hydratase: CBP34_03565.
2-Methylacetoacetyl-CoA => Propanoyl-CoA + Acetyl-CoA. Propanoyl-CoA + Acetyl-CoA <=> CoA + 2-Methylacetoacetyl-CoA (R00927, EC 2.3.1.16). Catalysed by acetyl-CoA acyltransferase: CBP34_02705, CBP34_00695.
Acetyl-CoA <=> Acetoacetyl-CoA. 2 Acetyl-CoA <=> CoA + Acetoacetyl-CoA (R00238, EC 2.3.1.16, 2.3.1.9). Catalysed by acetyl-CoA C-acetyltransferase: CBP34_00120, CBP34_08345, CBP34_10480, CBP34_00590, CBP34_16630; acetyl-CoA acyltransferase: CBP34_02705, CBP34_00695.
2-Methylpropanoyl-CoA => 2-Methylprop-2-enoyl-CoA. 2-Methylpropanoyl-CoA + Acceptor <=> 2-Methylprop-2-enoyl-CoA + Reduced acceptor (R02661, EC 1.3.8.1, 1.3.8.7). Catalysed by butyryl-CoA dehydrogenase: CBP34_16620; acyl-CoA dehydrogenase: CBP34_07995, CBP34_17040, CBP34_17425, CBP34_08510, CBP34_00620, CBP34_00345.
2-Methylprop-2-enoyl-CoA => (S)-3-Hydroxyisobutyryl-CoA. 2-Methylprop-2-enoyl-CoA + H2O <=> (S)-3-Hydroxyisobutyryl-CoA (R04224, EC 4.2.1.17). Catalysed by enoyl-CoA hydratase: CBP34_03565.
(S)-3-Hydroxyisobutyrate <=> (S)-Methylmalonate semialdehyde. (S)-3-Hydroxyisobutyrate + NAD+ <=> (S)-Methylmalonate semialdehyde + NADH + H+ (R05066, EC 1.1.1.31). Catalysed by 3-hydroxyisobutyrate dehydrogenase: CBP34_01700, CBP34_09070.
(S)-Methylmalonate semialdehyde => Methylmalonate. (S)-Methylmalonate semialdehyde + NAD+ + H2O <=> Methylmalonate + NADH + H+ (R03869, EC 1.2.1.3). Catalysed by aldehyde dehydrogenase (NAD+): CBP34_12520.
Methylmalonate => (R)-Methylmalonyl-CoA. Methylmalonate + CoA + ATP <=> (R)-Methylmalonyl-CoA + AMP + Diphosphate (R03383, EC 6.2.1.-). Catalysed by malonyl-CoA/methylmalonyl-CoA synthetase: CBP34_07495.
3-Methylcrotonyl-CoA <=> 3-Hydroxyisovaleryl-CoA. 3-Hydroxyisovaleryl-CoA <=> 3-Methylcrotonyl-CoA + H2O (R04137, EC 4.2.1.17). Catalysed by enoyl-CoA hydratase: CBP34_03565.
Acetoacetate <=> Acetoacetyl-CoA. Succinyl-CoA + Acetoacetate <=> Succinate + Acetoacetyl-CoA (R00410, EC 2.8.3.5). Catalysed by 3-oxoacid CoA-transferase subunit A: CBP34_10355; 3-oxoacid CoA-transferase subunit B: CBP34_10350.
Acetoacetate => Acetoacetyl-CoA. ATP + Acetoacetate + CoA <=> AMP + Diphosphate + Acetoacetyl-CoA (R01357, EC 6.2.1.16). Catalysed by acetoacetyl-CoA synthetase: CBP34_00320.
L-Valine <=> 3-Methyl-2-oxobutanoic acid. L-Valine + 2-Oxoglutarate <=> 3-Methyl-2-oxobutanoic acid + L-Glutamate (R01214, EC 2.6.1.42). Catalysed by branched-chain amino acid aminotransferase: CBP34_00965.
2-Methyl-3-oxopropanoate => Propanoyl-CoA. 2-Methyl-3-oxopropanoate + CoA + NAD+ <=> Propanoyl-CoA + CO2 + NADH + H+ (R00922, EC 1.2.1.27). Catalysed by malonate-semialdehyde dehydrogenase (acetylating) / methylmalonate-semialdehyde dehydrogenase: CBP34_09090, CBP34_12925.
L-Isoleucine <=> (S)-3-Methyl-2-oxopentanoic acid. L-Isoleucine + 2-Oxoglutarate <=> (S)-3-Methyl-2-oxopentanoic acid + L-Glutamate (R02199, EC 2.6.1.42). Catalysed by branched-chain amino acid aminotransferase: CBP34_00965.
L-3-Aminoisobutanoate <=> (S)-Methylmalonate semialdehyde. L-Alanine + (S)-Methylmalonate semialdehyde <=> Pyruvate + L-3-Aminoisobutanoate (R04187, EC 2.6.1.18). Catalysed by beta-alanine--pyruvate transaminase: CBP34_19015.
